Mada85 (Talon-Jost/SynCom): L-phenylalanine biosynthesis I
Organism: an organism or community that the file does not name
6 reactions and 3 genes.

reaction | equation | compartment | EC | gene rule | PMID
L-Tryptophan:2-oxoglutarate aminotransferase | 2-Oxoglutarate + L-Tryptophan ⇌ L-Glutamate + Indolepyruvate | cytosol | 2.6.1.1, 2.6.1.57, 2.6.1.27 | gnl_DSMZ_unitig_0_quiver_consensus_539449_538238 | -
L-Phenylalanine:2-oxoglutarate aminotransferase | 2-Oxoglutarate + L-Phenylalanine ⇌ L-Glutamate + Phenylpyruvate | cytosol | 2.6.1.1, 2.6.1.57, 2.6.1.27 | gnl_DSMZ_unitig_0_quiver_consensus_539449_538238 | -
5-Hydroxy-L-tryptophan:2-oxoglutarate aminotransferase | 2-Oxoglutarate + 5-Hydroxy-L-tryptophan ⇌ L-Glutamate + 5-Hydroxyindolepyruvate | cytosol | 2.6.1.1, 2.6.1.57, 2.6.1.27 | gnl_DSMZ_unitig_0_quiver_consensus_539449_538238 | -
L-arogenate hydro-lyase (decarboxylating; L-phenylalanine-forming) | H+ + Pretyrosine → H2O + CO2 + L-Phenylalanine | cytosol | 4.2.1.51 | gnl_DSMZ_unitig_0_quiver_consensus_67987_67067 | -
Chorismate pyruvatemutase | Chorismate → Prephenate | cytosol | 5.4.99.5 | gnl_DSMZ_unitig_0_quiver_consensus_67987_67070 | -
prephenate hydro-lyase (decarboxylating; phenylpyruvate-forming) | H+ + Prephenate → H2O + CO2 + Phenylpyruvate | cytosol | 4.2.1.51 | gnl_DSMZ_unitig_0_quiver_consensus_67987_67067 | -

Genes: gnl_DSMZ_unitig_0_quiver_consensus_539449_538238, gnl_DSMZ_unitig_0_quiver_consensus_67987_67067, gnl_DSMZ_unitig_0_quiver_consensus_67987_67070